Pathway: Metabolic pathways - Streptomyces sp. ICC4 (part 4 of 8)
KEGG pathway stic01100
Organism: Streptomyces sp. ICC4 (Prokaryotes > Bacteria > Actinomycetota > Streptomyces)
The steps and any description are KEGG's general ones. This genome's genes are matched to them by orthology.
Only part of this genome's gene assignments is listed here.

[F420 biosynthesis, archaea (module M00378, partly present)]
2) 5-Amino-5-(4-hydroxybenzyl)-6-(D-ribitylimino)-5,6-dihydrouracil <=> 7,8-Didemethyl-8-hydroxy-5-deazariboflavin. 5-Amino-5-(4-hydroxybenzyl)-6-(D-ribitylimino)-5,6-dihydrouracil + S-Adenosyl-L-methionine <=> 7,8-Didemethyl-8-hydroxy-5-deazariboflavin + Ammonia + L-Methionine + 5'-Deoxyadenosine (R12162, EC 4.3.1.32). Catalysed by FO synthase: fbiC.
3) New starting compound: (2S)-2-Phospholactate <=> (2S)-Lactyl-2-diphospho-5'-guanosine. (2S)-2-Phospholactate + GTP <=> (2S)-Lactyl-2-diphospho-5'-guanosine + Diphosphate (R09397, EC 2.7.7.68). Catalysed by 2-phospho-L-lactate/phosphoenolpyruvate guanylyltransferase: cofC (DRB89_23265).
4) (2S)-Lactyl-2-diphospho-5'-guanosine + 7,8-Didemethyl-8-hydroxy-5-deazariboflavin <=> Coenzyme F420-0. 7,8-Didemethyl-8-hydroxy-5-deazariboflavin + (2S)-Lactyl-2-diphospho-5'-guanosine <=> Coenzyme F420-0 + GMP (R09398, EC 2.7.8.28). Catalysed by LPPG:FO 2-phospho-L-lactate transferase: DRB89_40150.
5) Coenzyme F420-0 <=> Coenzyme F420-1. Coenzyme F420-0 + GTP + L-Glutamate <=> Coenzyme F420-1 + GDP + Orthophosphate (R09399, EC 6.3.2.31). Catalysed by dehydro coenzyme F420 reductase / coenzyme F420-0:L-glutamate ligase / coenzyme F420-1:gamma-L-glutamate ligase: DRB89_40145.
6) Coenzyme F420-1 <=> Coenzyme F420. Coenzyme F420-1 + GTP + L-Glutamate <=> Coenzyme F420 + GDP + Orthophosphate (R09400, EC 6.3.2.34). Catalysed by dehydro coenzyme F420 reductase / coenzyme F420-0:L-glutamate ligase / coenzyme F420-1:gamma-L-glutamate ligase: DRB89_40145.

[NAD biosynthesis, tryptophan => quinolinate => NAD (module M00912, partly present)]
1) L-Tryptophan <=> L-Formylkynurenine. L-Tryptophan + Oxygen <=> L-Formylkynurenine (R00678, EC 1.13.11.11). Catalysed by tryptophan 2,3-dioxygenase: DRB89_03725.
2) L-Formylkynurenine <=> L-Kynurenine. Reaction R01959.
3) L-Kynurenine <=> 3-Hydroxy-L-kynurenine. Reaction R01960.
4) 3-Hydroxy-L-kynurenine <=> 3-Hydroxyanthranilate. 3-Hydroxy-L-kynurenine + H2O <=> 3-Hydroxyanthranilate + L-Alanine (R02668, EC 3.7.1.3). Catalysed by kynureninase: kynU (DRB89_03730).
5) 3-Hydroxyanthranilate <=> 2-Amino-3-carboxymuconate semialdehyde. Reaction R02665.
6) 2-Amino-3-carboxymuconate semialdehyde <=> Quinolinate. Quinolinate + H2O <=> 2-Amino-3-carboxymuconate semialdehyde (R04293). Non-enzymatic.
7) Quinolinate <=> Nicotinate D-ribonucleotide. Reaction R03348 (DRB89_14060), as in step 3 of module M00115.
8) Nicotinate D-ribonucleotide <=> Deamino-NAD+. Reaction R03005 (DRB89_03230, DRB89_38265), as in step 4 of module M00115.
9) Deamino-NAD+ <=> NAD+. Reaction R00189 (DRB89_17060), as in step 5 of module M00115. Alternatively: Reaction R00257 (DRB89_33635), as in step 5 of module M00115.

[Thiamine biosynthesis, prokaryotes, AIR (+ DXP/glycine) => TMP/TPP (module M00895, partly present)]
1) Sulfur-carrier protein <=> Adenylyl-[sulfur-carrier protein]. Reaction R07459.
2) Adenylyl-[sulfur-carrier protein] <=> Thiocarboxy-[sulfur-carrier protein]. Reaction R07461.
3) New starting compound: Glycine <=> Iminoglycine. Glycine + Oxygen <=> Iminoglycine + Hydrogen peroxide (R07463, EC 1.4.3.19). Catalysed by glycine oxidase: thiO (DRB89_02560).
4) 1-Deoxy-D-xylulose 5-phosphate + Iminoglycine + Thiocarboxy-[sulfur-carrier protein] <=> 2-[(2R,5Z)-2-Carboxy-4-methylthiazol-5(2H)-ylidene]ethyl phosphate. 1-Deoxy-D-xylulose 5-phosphate + Iminoglycine + Thiocarboxy-[sulfur-carrier protein] <=> 2-[(2R,5Z)-2-Carboxy-4-methylthiazol-5(2H)-ylidene]ethyl phosphate + Sulfur-carrier protein + 2 H2O (R10247, EC 2.8.1.10). Catalysed by thiazole synthase: DRB89_02550.
5) 2-[(2R,5Z)-2-Carboxy-4-methylthiazol-5(2H)-ylidene]ethyl phosphate <=> 2-(2-Carboxy-4-methylthiazol-5-yl)ethyl phosphate. Reaction R09977.
6) New starting compound: Aminoimidazole ribotide <=> 4-Amino-2-methyl-5-(phosphooxymethyl)pyrimidine. Aminoimidazole ribotide + S-Adenosyl-L-methionine <=> 4-Amino-2-methyl-5-(phosphooxymethyl)pyrimidine + 5'-Deoxyadenosine + L-Methionine + Formate + CO (R03472, EC 4.1.99.17). Catalysed by phosphomethylpyrimidine synthase: DRB89_04920.
7) 4-Amino-2-methyl-5-(phosphooxymethyl)pyrimidine <=> 4-Amino-5-hydroxymethyl-2-methylpyrimidine diphosphate. ATP + 4-Amino-2-methyl-5-(phosphooxymethyl)pyrimidine <=> ADP + 4-Amino-5-hydroxymethyl-2-methylpyrimidine diphosphate (R04509, EC 2.7.4.7). Catalysed by hydroxymethylpyrimidine/phosphomethylpyrimidine kinase: thiD (DRB89_23300).
8) 4-Amino-5-hydroxymethyl-2-methylpyrimidine diphosphate + 2-(2-Carboxy-4-methylthiazol-5-yl)ethyl phosphate <=> Thiamin monophosphate. 4-Amino-5-hydroxymethyl-2-methylpyrimidine diphosphate + 2-(2-Carboxy-4-methylthiazol-5-yl)ethyl phosphate <=> Thiamin monophosphate + Diphosphate + CO2 (R10712, EC 2.5.1.3). Catalysed by thiamine-phosphate pyrophosphorylase: DRB89_02575.
9) Thiamin monophosphate <=> Thiamin diphosphate. ATP + Thiamin monophosphate <=> ADP + Thiamin diphosphate (R00617, EC 2.7.4.16). Catalysed by thiamine-monophosphate kinase: DRB89_23295.

[Ubiquinone biosynthesis, prokaryotes, chorismate (+ polyprenyl-PP) => ubiquinol (module M00117, partly present)]
1) Chorismate <=> 4-Hydroxybenzoate. Reaction R01302.
2) 4-Hydroxybenzoate + all-trans-Polyprenyl diphosphate <=> 4-Hydroxy-3-polyprenylbenzoate. all-trans-Polyprenyl diphosphate + 4-Hydroxybenzoate <=> 4-Hydroxy-3-polyprenylbenzoate + Diphosphate (R05000, EC 2.5.1.39). Catalysed by 4-hydroxybenzoate polyprenyltransferase: DRB89_09700.
3) 4-Hydroxy-3-polyprenylbenzoate <=> 2-Polyprenylphenol. 2-Polyprenylphenol + CO2 <=> 4-Hydroxy-3-polyprenylbenzoate (R04985, EC 4.1.1.98). Catalysed by 4-hydroxy-3-polyprenylbenzoate decarboxylase: DRB89_09685; flavin prenyltransferase: DRB89_09710.
4) 2-Polyprenylphenol <=> 2-Polyprenyl-6-hydroxyphenol. Reaction R08768.
5) 2-Polyprenyl-6-hydroxyphenol <=> 2-Polyprenyl-6-methoxyphenol. 2-Polyprenyl-6-hydroxyphenol + S-Adenosyl-L-methionine <=> 2-Polyprenyl-6-methoxyphenol + S-Adenosyl-L-homocysteine (R08769, EC 2.1.1.222). Catalysed by 2-polyprenyl-6-hydroxyphenyl methylase / 3-demethylubiquinone-9 3-methyltransferase: ubiG (DRB89_19795).
6) 2-Polyprenyl-6-methoxyphenol <=> 2-Methoxy-6-all-trans-polyprenyl-1,4-benzoquinol. Reaction R12658.
7) 2-Methoxy-6-all-trans-polyprenyl-1,4-benzoquinol <=> 5-Methoxy-2-methyl-3-(all-trans-polyprenyl)benzene-1,4-diol. S-Adenosyl-L-methionine + 2-Methoxy-6-all-trans-polyprenyl-1,4-benzoquinol <=> S-Adenosyl-L-homocysteine + 5-Methoxy-2-methyl-3-(all-trans-polyprenyl)benzene-1,4-diol (R09737, EC 2.1.1.201). Catalysed by demethylmenaquinone methyltransferase / 2-methoxy-6-polyprenyl-1,4-benzoquinol methylase: DRB89_13480.
8) 5-Methoxy-2-methyl-3-(all-trans-polyprenyl)benzene-1,4-diol <=> 3-Demethylubiquinol. Reaction R12067.
9) 3-Demethylubiquinol <=> Ubiquinol. S-Adenosyl-L-methionine + 3-Demethylubiquinol <=> S-Adenosyl-L-homocysteine + Ubiquinol (R12657, EC 2.1.1.64). Catalysed by 2-polyprenyl-6-hydroxyphenyl methylase / 3-demethylubiquinone-9 3-methyltransferase: ubiG.

[Trans-cinnamate degradation, trans-cinnamate => acetyl-CoA (module M00545, partly present)]
1) trans-Cinnamate <=> cis-3-(3-Carboxyethenyl)-3,5-cyclohexadiene-1,2-diol. trans-Cinnamate + Oxygen + NADH + H+ <=> cis-3-(3-Carboxyethenyl)-3,5-cyclohexadiene-1,2-diol + NAD+ (R06783, EC 1.14.12.19). Catalysed by 3-phenylpropionate/trans-cinnamate dioxygenase ferredoxin reductase component: DRB89_00130, DRB89_02565.
2) cis-3-(3-Carboxyethenyl)-3,5-cyclohexadiene-1,2-diol <=> trans-2,3-Dihydroxycinnamate. Reaction R06785.
3) From the substrate of step 1: trans-Cinnamate <=> trans-3-Hydroxycinnamate. Reaction R06781.
4) trans-3-Hydroxycinnamate <=> trans-2,3-Dihydroxycinnamate. trans-3-Hydroxycinnamate + Oxygen + NADH + H+ <=> trans-2,3-Dihydroxycinnamate + H2O + NAD+ (R06787, EC 1.14.13.127). Catalysed by 3-(3-hydroxy-phenyl)propionate hydroxylase: DRB89_27770.
5) trans-2,3-Dihydroxycinnamate <=> 2-Hydroxy-6-ketononatrienedioate. Reaction R06788.
6) 2-Hydroxy-6-ketononatrienedioate <=> 2-Hydroxy-2,4-pentadienoate. Reaction R06789.
7) 2-Hydroxy-2,4-pentadienoate <=> 4-Hydroxy-2-oxopentanoate. 2-Hydroxy-2,4-pentadienoate + H2O <=> 4-Hydroxy-2-oxopentanoate (R02601, EC 4.2.1.80). Catalysed by 2-keto-4-pentenoate hydratase: DRB89_06190.
8) 4-Hydroxy-2-oxopentanoate <=> Acetaldehyde. Acetaldehyde + Pyruvate <=> 4-Hydroxy-2-oxopentanoate (R00750, EC 4.1.3.39). Catalysed by 4-hydroxy 2-oxovalerate aldolase: dmpG (DRB89_06180), DRB89_17425.
9) Acetaldehyde <=> Acetyl-CoA. Acetaldehyde + CoA + NAD+ <=> Acetyl-CoA + NADH + H+ (R00228, EC 1.2.1.10). Catalysed by acetaldehyde dehydrogenase / alcohol dehydrogenase: DRB89_17570; acetaldehyde dehydrogenase: DRB89_06185.

[Methylcitrate cycle (module M00982, partly present)]
1) Oxaloacetate + Propanoyl-CoA <=> 2-Methylcitrate. Reaction R00931.
2) 2-Methylcitrate <=> 2-Methyl-trans-aconitate. Reaction R11263.
3) 2-Methyl-trans-aconitate <=> (Z)-But-2-ene-1,2,3-tricarboxylate. Reaction R11264.
4) (Z)-But-2-ene-1,2,3-tricarboxylate <=> (2S,3R)-3-Hydroxybutane-1,2,3-tricarboxylate. (2S,3R)-3-Hydroxybutane-1,2,3-tricarboxylate <=> (Z)-But-2-ene-1,2,3-tricarboxylate + H2O (R04425, EC 4.2.1.99). Catalysed by aconitate hydratase A / 2-methylisocitrate dehydratase: acnA.
5) (2S,3R)-3-Hydroxybutane-1,2,3-tricarboxylate <=> Succinate. (2S,3R)-3-Hydroxybutane-1,2,3-tricarboxylate <=> Pyruvate + Succinate (R00409, EC 4.1.3.30). Catalysed by isocitrate/methylisocitrate lyase: DRB89_24830.
6) Succinate <=> Fumarate. Reaction R02164 (DRB89_18540, DRB89_26980, DRB89_28080, DRB89_18535, DRB89_26985, DRB89_28085), as in step 5 of module M00011.
7) Fumarate <=> (S)-Malate. Reaction R01082 (DRB89_16630, aspA), as in step 6 of module M00011.
8) (S)-Malate <=> Oxaloacetate. Reaction R00342 (DRB89_09420), as in step 7 of module M00011.

[Pyrimidine degradation, uracil => beta-alanine, thymine => 3-aminoisobutanoate (module M00046, partly present)]
1) Uracil <=> 5,6-Dihydrouracil. Reaction R00978 or R00977.
2) 5,6-Dihydrouracil <=> 3-Ureidopropionate. 5,6-Dihydrouracil + H2O <=> 3-Ureidopropionate (R02269, EC 3.5.2.2). Catalysed by dihydropyrimidinase: hydA (DRB89_30770).
3) 3-Ureidopropionate <=> beta-Alanine. 3-Ureidopropionate + H2O <=> beta-Alanine + CO2 + Ammonia (R00905, EC 3.5.1.6). Catalysed by beta-ureidopropionase: DRB89_30760; beta-ureidopropionase / N-carbamoyl-L-amino-acid hydrolase: DRB89_28280, DRB89_30830.
4) New starting compound: Thymine <=> (R)-5,6-Dihydrothymine. Reaction R01415 or R11026.
5) (R)-5,6-Dihydrothymine <=> (R)-3-Ureidoisobutyrate. (R)-5,6-Dihydrothymine + H2O <=> (R)-3-Ureidoisobutyrate (R03055, EC 3.5.2.2). Catalysed by dihydropyrimidinase: hydA.
6) (R)-3-Ureidoisobutyrate <=> (R)-3-Amino-2-methylpropanoate. (R)-3-Ureidoisobutyrate + H2O <=> (R)-3-Amino-2-methylpropanoate + CO2 + Ammonia (R04666, EC 3.5.1.6). Catalysed by beta-ureidopropionase: DRB89_30760; beta-ureidopropionase / N-carbamoyl-L-amino-acid hydrolase: DRB89_28280, DRB89_30830.

[Tyrosine degradation, tyrosine => homogentisate (module M00044, partly present)]
1) L-Tyrosine <=> 3-(4-Hydroxyphenyl)pyruvate. L-Tyrosine + 2-Oxoglutarate <=> 3-(4-Hydroxyphenyl)pyruvate + L-Glutamate (R00734, EC 2.6.1.1, 2.6.1.9). Catalysed by aspartate aminotransferase: DRB89_21690; histidinol-phosphate aminotransferase: hisC, DRB89_19705, DRB89_35020.
2) 3-(4-Hydroxyphenyl)pyruvate <=> Homogentisate. 3-(4-Hydroxyphenyl)pyruvate + Oxygen <=> Homogentisate + CO2 (R02521, EC 1.13.11.27). Catalysed by 4-hydroxyphenylpyruvate dioxygenase: hppD (DRB89_11285).
3) Homogentisate <=> 4-Maleylacetoacetate. Homogentisate + Oxygen <=> 4-Maleylacetoacetate (R02519, EC 1.13.11.5). Catalysed by homogentisate 1,2-dioxygenase: DRB89_41895.
4) 4-Maleylacetoacetate <=> 4-Fumarylacetoacetate. Reaction R03181.
5) 4-Fumarylacetoacetate <=> Acetoacetate + Fumarate. Acetoacetate + Fumarate <=> 4-Fumarylacetoacetate + H2O (R01364, EC 3.7.1.2). Catalysed by fumarylacetoacetase: fahA (DRB89_13620).

[Trehalose biosynthesis, D-glucose-1P => trehalose (module M00565, partly present)]
1) D-Glucose 1-phosphate <=> ADP-glucose. Reaction R00948.
2) ADP-glucose <=> Amylose. Reaction R02421.
3) Amylose <=> Starch (R02110, EC 2.4.1.18). Catalysed by 1,4-alpha-glucan branching enzyme: DRB89_33575.
4) Starch <=> Maltodextrin. Starch + n H2O <=> (n+1) Maltodextrin (R11261, EC 3.2.1.68). Catalysed by isoamylase: glgX (DRB89_20145), glgX (DRB89_20960), glgX (DRB89_23770).
5) Maltodextrin <=> 1-alpha-D-[(1->4)-alpha-D-Glucosyl](n-1)-alpha-D-glucopyranoside (R01824, EC 5.4.99.15). Catalysed by (1->4)-alpha-D-glucan 1-alpha-D-glucosylmutase: treY (DRB89_20970).
6) 1-alpha-D-[(1->4)-alpha-D-Glucosyl](n-1)-alpha-D-glucopyranoside <=> alpha,alpha-Trehalose. 1-alpha-D-[(1->4)-alpha-D-Glucosyl](n-1)-alpha-D-glucopyranoside + H2O <=> alpha,alpha-Trehalose + Maltodextrin (R11256, EC 3.2.1.141). Catalysed by maltooligosyltrehalose trehalohydrolase: treZ (DRB89_20990).

[Fatty acid biosynthesis, initiation (module M00082, partly present)]
1) Acetyl-CoA <=> Malonyl-CoA. ATP + Acetyl-CoA + HCO3- <=> ADP + Orthophosphate + Malonyl-CoA (R00742, EC 6.4.1.2). Catalysed by acetyl-CoA/propionyl-CoA/long-chain acyl-CoA carboxylase, biotin carboxylase, biotin carboxyl carrier protein: DRB89_12765.
2) Malonyl-CoA <=> Malonyl-[acyl-carrier protein]. Malonyl-CoA + Acyl-carrier protein <=> CoA + Malonyl-[acyl-carrier protein] (R01626, EC 2.3.1.39). Catalysed by [acyl-carrier-protein] S-malonyltransferase: DRB89_00490.
3) From the substrate of step 1: Acetyl-CoA <=> Acetyl-[acyl-carrier protein]. Reaction R01624.
4) Acetyl-[acyl-carrier protein] + Malonyl-[acyl-carrier protein] <=> Acetoacetyl-[acp]. Acetyl-[acyl-carrier protein] + Malonyl-[acyl-carrier protein] <=> Acetoacetyl-[acp] + CO2 + Acyl-carrier protein (R04355, EC 2.3.1.179). Catalysed by 3-oxoacyl-[acyl-carrier-protein] synthase II: fabF (DRB89_00475), DRB89_18835.
* Alternative to steps 3-4: Acetyl-CoA + Malonyl-[acyl-carrier protein] <=> Acetoacetyl-[acp]. Acetyl-CoA + Malonyl-[acyl-carrier protein] <=> Acetoacetyl-[acp] + CoA + CO2 (R10707, EC 2.3.1.180). Catalysed by 3-oxoacyl-[acyl-carrier-protein] synthase III: DRB89_00485, DRB89_30530, DRB89_36860.

[Semi-phosphorylative Entner-Doudoroff pathway, gluconate => glycerate-3P (module M00308, partly present)]
1) D-Gluconic acid <=> 2-Dehydro-3-deoxy-D-gluconate. Reaction R01538.
2) 2-Dehydro-3-deoxy-D-gluconate <=> 2-Dehydro-3-deoxy-6-phospho-D-gluconate. ATP + 2-Dehydro-3-deoxy-D-gluconate <=> ADP + 2-Dehydro-3-deoxy-6-phospho-D-gluconate (R01541, EC 2.7.1.45). Catalysed by 2-dehydro-3-deoxygluconokinase: DRB89_37405.
3) 2-Dehydro-3-deoxy-6-phospho-D-gluconate <=> D-Glyceraldehyde 3-phosphate + Pyruvate (R05605, EC 4.1.2.14). Catalysed by 2-dehydro-3-deoxyphosphogluconate aldolase / (4S)-4-hydroxy-2-oxoglutarate aldolase: DRB89_00625, DRB89_36330.
4) D-Glyceraldehyde 3-phosphate <=> 3-Phospho-D-glyceroyl phosphate. Reaction R01061 (gap, DRB89_31055), as in step 6 of module M00001.
5) 3-Phospho-D-glyceroyl phosphate <=> 3-Phospho-D-glycerate. Reaction R01512 (pgk), as in step 7 of module M00001.

[Molybdenum cofactor biosynthesis, GTP => molybdenum cofactor (module M00880, partly present)]
1) GTP <=> (8S)-3',8-Cyclo-7,8-dihydroguanosine 5'-triphosphate. GTP + S-Adenosyl-L-methionine + Reduced acceptor <=> (8S)-3',8-Cyclo-7,8-dihydroguanosine 5'-triphosphate + 5'-Deoxyadenosine + L-Methionine + Acceptor (R09394, EC 4.1.99.22). Catalysed by GTP 3',8-cyclase: DRB89_20580.
2) (8S)-3',8-Cyclo-7,8-dihydroguanosine 5'-triphosphate <=> Precursor Z. (8S)-3',8-Cyclo-7,8-dihydroguanosine 5'-triphosphate + H2O <=> Precursor Z + Diphosphate (R11372, EC 4.6.1.17). Catalysed by cyclic pyranopterin monophosphate synthase: moaC (DRB89_23710).
3) Precursor Z <=> Molybdopterin. Precursor Z + 2 Thiocarboxy-[sulfur-carrier protein] <=> Molybdopterin + 2 Sulfur-carrier protein (R09395, EC 2.8.1.12). Catalysed by molybdopterin synthase catalytic subunit: DRB89_08590.
4) Molybdopterin <=> Adenylated molybdopterin. Reaction R09726.
5) Adenylated molybdopterin <=> Molybdoenzyme molybdenum cofactor. Adenylated molybdopterin + Molybdate <=> Molybdoenzyme molybdenum cofactor + AMP + H2O (R09735, EC 2.10.1.1). Catalysed by molybdopterin molybdotransferase: DRB89_18025, DRB89_23715.

[Ergothioneine biosynthesis, bacteria, histidine => ergothioneine (module M01062, partly present)]
1) L-Glutamate + L-Cysteine <=> gamma-L-Glutamyl-L-cysteine. ATP + L-Glutamate + L-Cysteine <=> ADP + Orthophosphate + gamma-L-Glutamyl-L-cysteine (R00894, EC 6.3.2.2). Catalysed by glutamate---cysteine ligase: egtA (DRB89_35590); glutamate---cysteine ligase / carboxylate-amine ligase: DRB89_00360, DRB89_19115, DRB89_31995, DRB89_39945.
2) New starting compound: L-Histidine <=> Hercynine. L-Histidine + 3 S-Adenosyl-L-methionine + H+ <=> Hercynine + 3 S-Adenosyl-L-homocysteine (R01169, EC 2.1.1.44). Catalysed by L-histidine Nalpha-methyltransferase: egtD (DRB89_35575).
3) gamma-L-Glutamyl-L-cysteine + Hercynine <=> gamma-L-Glutamyl-S-(hercyn-2-yl)-L-cysteine S-oxide. Hercynine + gamma-L-Glutamyl-L-cysteine + Oxygen <=> gamma-L-Glutamyl-S-(hercyn-2-yl)-L-cysteine S-oxide + H2O (R11013, EC 1.14.99.50). Catalysed by gamma-glutamyl hercynylcysteine S-oxide synthase: DRB89_35585.
4) gamma-L-Glutamyl-S-(hercyn-2-yl)-L-cysteine S-oxide <=> S-(Hercyn-2-yl)-L-cysteine S-oxide. gamma-L-Glutamyl-S-(hercyn-2-yl)-L-cysteine S-oxide + H2O <=> S-(Hercyn-2-yl)-L-cysteine S-oxide + L-Glutamate (R11021, EC 3.5.1.118). Catalysed by gamma-glutamyl hercynylcysteine S-oxide hydrolase: egtC (DRB89_35580).
5) S-(Hercyn-2-yl)-L-cysteine S-oxide <=> Ergothioneine. Reaction R11023.

[Phenylalanine biosynthesis, chorismate => phenylpyruvate => phenylalanine (module M00024, partly present)]
1) Chorismate <=> Prephenate (R01715, EC 5.4.99.5). Catalysed by chorismate mutase: DRB89_41335; chorismate mutase: DRB89_25500; chorismate mutase: aroH (DRB89_24280).
2) Prephenate <=> Phenylpyruvate. Prephenate <=> Phenylpyruvate + H2O + CO2 (R01373, EC 4.2.1.51). Catalysed by prephenate dehydratase: DRB89_14150.
3) Phenylpyruvate <=> L-Phenylalanine. L-Phenylalanine + 2-Oxoglutarate <=> Phenylpyruvate + L-Glutamate (R00694, EC 2.6.1.1, 2.6.1.9). Catalysed by aspartate aminotransferase: DRB89_21690; histidinol-phosphate aminotransferase: hisC, DRB89_19705, DRB89_35020.

[C1-unit interconversion, prokaryotes (module M00140, partly present)]
1) Tetrahydrofolate <=> 5,10-Methylenetetrahydrofolate. 5,10-Methylenetetrahydrofolate + Glycine + H2O <=> Tetrahydrofolate + L-Serine (R00945, EC 2.1.2.1). Catalysed by glycine hydroxymethyltransferase: DRB89_01520, DRB89_09195, glyA (DRB89_09475).
2) 5,10-Methylenetetrahydrofolate <=> 5,10-Methenyltetrahydrofolate. 5,10-Methylenetetrahydrofolate + NADP+ <=> 5,10-Methenyltetrahydrofolate + NADPH (R01220, EC 1.5.1.5). Catalysed by methylenetetrahydrofolate dehydrogenase (NADP+) / methenyltetrahydrofolate cyclohydrolase: DRB89_09410, DRB89_24530.
3) 5,10-Methenyltetrahydrofolate <=> 10-Formyltetrahydrofolate. 5,10-Methenyltetrahydrofolate + H2O <=> 10-Formyltetrahydrofolate + H+ (R01655, EC 3.5.4.9). Catalysed by methylenetetrahydrofolate dehydrogenase (NADP+) / methenyltetrahydrofolate cyclohydrolase: DRB89_09410, DRB89_24530.
4) 10-Formyltetrahydrofolate <=> Tetrahydrofolate. Reaction R00943.

[Histidine degradation, histidine => N-formiminoglutamate => glutamate (module M00045, partly present)]
1) L-Histidine <=> Urocanate. L-Histidine <=> Urocanate + Ammonia (R01168, EC 4.3.1.3). Catalysed by histidine ammonia-lyase: hutH (DRB89_12815).
2) Urocanate <=> 4-Imidazolone-5-propanoate. 4-Imidazolone-5-propanoate <=> Urocanate + H2O (R02914, EC 4.2.1.49). Catalysed by urocanate hydratase: DRB89_30825.
3) 4-Imidazolone-5-propanoate <=> N-Formimino-L-glutamate. 4-Imidazolone-5-propanoate + H2O <=> N-Formimino-L-glutamate (R02288, EC 3.5.2.7). Catalysed by imidazolonepropionase: DRB89_30840.
4) N-Formimino-L-glutamate <=> N-Formyl-L-glutamate. Reaction R02286.
5) N-Formyl-L-glutamate <=> L-Glutamate. Reaction R00525.

[Isoleucine biosynthesis, pyruvate => 2-oxobutanoate (module M00535, partly present)]
1) Pyruvate <=> (R)-2-Methylmalate. Reaction R07399.
2) (R)-2-Methylmalate <=> 2-Methylmaleate. (R)-2-Methylmalate <=> 2-Methylmaleate + H2O (R03896, EC 4.2.1.35). Catalysed by 3-isopropylmalate/(R)-2-methylmalate dehydratase large subunit: leuC; 3-isopropylmalate/(R)-2-methylmalate dehydratase small subunit: leuD.
3) 2-Methylmaleate <=> D-erythro-3-Methylmalate. 2-Methylmaleate + H2O <=> D-erythro-3-Methylmalate (R03898, EC 4.2.1.35). Catalysed by 3-isopropylmalate/(R)-2-methylmalate dehydratase large subunit: leuC; 3-isopropylmalate/(R)-2-methylmalate dehydratase small subunit: leuD.
4) D-erythro-3-Methylmalate <=> 2-Oxobutanoate. 2-Oxobutanoate + CO2 + NADH + H+ <=> D-erythro-3-Methylmalate + NAD+ (R00994, EC 1.1.1.85). Catalysed by 3-isopropylmalate dehydrogenase: DRB89_05445.

[Guanine ribonucleotide degradation, GMP => Urate (module M00959, partly present)]
1) GMP <=> Guanosine. GMP + H2O <=> Guanosine + Orthophosphate (R01227, EC 3.1.3.5). Catalysed by 5'-nucleotidase: DRB89_17795; 5'-nucleotidase: DRB89_26470; 5'/3'-nucleotidase: DRB89_40965; 5'-nucleotidase / UDP-sugar diphosphatase: DRB89_01685.
2) Guanosine <=> Guanine. Guanosine + Orthophosphate <=> Guanine + alpha-D-Ribose 1-phosphate (R02147, EC 2.4.2.1). Catalysed by purine-nucleoside phosphorylase: DRB89_12745; purine-nucleoside/S-methyl-5'-thioadenosine phosphorylase / adenosine deaminase: pgeF.
3) Guanine <=> Xanthine. Reaction R01676.
4) Xanthine <=> Urate. Reaction R02103 (DRB89_06375, DRB89_19140, xdhB), as in step 1 of module M00546.

[Thiamine salvage pathway, HMP/HET => TMP (module M00899, partly present)]
1) 5-(2-Hydroxyethyl)-4-methylthiazole <=> 4-Methyl-5-(2-phosphooxyethyl)thiazole. Reaction R04448.
2) New starting compound: 4-Amino-5-hydroxymethyl-2-methylpyrimidine <=> 4-Amino-2-methyl-5-(phosphooxymethyl)pyrimidine. ATP + 4-Amino-5-hydroxymethyl-2-methylpyrimidine <=> ADP + 4-Amino-2-methyl-5-(phosphooxymethyl)pyrimidine (R03471, EC 2.7.1.49). Catalysed by hydroxymethylpyrimidine/phosphomethylpyrimidine kinase: thiD.
3) 4-Amino-2-methyl-5-(phosphooxymethyl)pyrimidine <=> 4-Amino-5-hydroxymethyl-2-methylpyrimidine diphosphate. Reaction R04509 (thiD), as in step 7 of module M00895.
4) 4-Amino-5-hydroxymethyl-2-methylpyrimidine diphosphate + 4-Methyl-5-(2-phosphooxyethyl)thiazole <=> Thiamin monophosphate. 4-Amino-5-hydroxymethyl-2-methylpyrimidine diphosphate + 4-Methyl-5-(2-phosphooxyethyl)thiazole <=> Diphosphate + Thiamin monophosphate (R03223, EC 2.5.1.3). Catalysed by thiamine-phosphate pyrophosphorylase: DRB89_02575.

[GABA biosynthesis, eukaryotes, putrescine => GABA (module M00135, partly present)]
1) Putrescine <=> N-Acetylputrescine. Reaction R01156.
2) N-Acetylputrescine <=> N4-Acetylaminobutanal. N-Acetylputrescine + H2O + Oxygen <=> N4-Acetylaminobutanal + Ammonia + Hydrogen peroxide (R04025, EC 1.4.3.4). Catalysed by monoamine oxidase: DRB89_15335, DRB89_32015.
3) N4-Acetylaminobutanal <=> 4-Acetamidobutanoate. N4-Acetylaminobutanal + NAD+ + H2O <=> 4-Acetamidobutanoate + NADH + H+ (R05050, EC 1.2.1.3). Catalysed by aldehyde dehydrogenase (NAD+): DRB89_20115, DRB89_21565, DRB89_25940, DRB89_35360, DRB89_39040.
4) 4-Acetamidobutanoate <=> 4-Aminobutanoate. Reaction R01987.

[Further reactions]
* Acetoacetyl-[acp] <=> (3R)-3-Hydroxybutanoyl-[acyl-carrier protein]. (3R)-3-Hydroxybutanoyl-[acyl-carrier protein] + NADP+ <=> Acetoacetyl-[acp] + NADPH + H+ (R04533, EC 1.1.1.100). Catalysed by 3-oxoacyl-[acyl-carrier protein] reductase: DRB89_03865, DRB89_06945, DRB89_06985, fabG (DRB89_20545), DRB89_26770, DRB89_32475, DRB89_40885.
* But-2-enoyl-[acyl-carrier protein] <=> Butyryl-[acp]. Butyryl-[acp] + NAD+ <=> But-2-enoyl-[acyl-carrier protein] + NADH + H+ (R04429, EC 1.3.1.9). Catalysed by enoyl-[acyl-carrier protein] reductase / trans-2-enoyl-CoA reductase (NAD+): DRB89_18150.
* Butyryl-[acp] + Malonyl-[acyl-carrier protein] <=> 3-Oxohexanoyl-[acp]. Butyryl-[acp] + Malonyl-[acyl-carrier protein] <=> 3-Oxohexanoyl-[acp] + CO2 + Acyl-carrier protein (R04952, EC 2.3.1.179). Catalysed by 3-oxoacyl-[acyl-carrier-protein] synthase II: fabF, DRB89_18835.
* 3-Oxohexanoyl-[acp] <=> (3R)-3-Hydroxyhexanoyl-[acyl-carrier protein]. (3R)-3-Hydroxyhexanoyl-[acyl-carrier protein] + NADP+ <=> 3-Oxohexanoyl-[acp] + NADPH + H+ (R04953, EC 1.1.1.100). Catalysed by 3-oxoacyl-[acyl-carrier protein] reductase: DRB89_03865, DRB89_06945, DRB89_06985, fabG, DRB89_26770, DRB89_32475, DRB89_40885.
* trans-Hex-2-enoyl-[acp] <=> Hexanoyl-[acp]. Hexanoyl-[acp] + NAD+ <=> trans-Hex-2-enoyl-[acp] + NADH + H+ (R04955, EC 1.3.1.9). Catalysed by enoyl-[acyl-carrier protein] reductase / trans-2-enoyl-CoA reductase (NAD+): DRB89_18150.
* Hexanoyl-[acp] + Malonyl-[acyl-carrier protein] <=> 3-Oxooctanoyl-[acp]. Hexanoyl-[acp] + Malonyl-[acyl-carrier protein] <=> 3-Oxooctanoyl-[acp] + CO2 + Acyl-carrier protein (R04957, EC 2.3.1.179). Catalysed by 3-oxoacyl-[acyl-carrier-protein] synthase II: fabF, DRB89_18835.
* 3-Oxooctanoyl-[acp] <=> (3R)-3-Hydroxyoctanoyl-[acyl-carrier protein]. (3R)-3-Hydroxyoctanoyl-[acyl-carrier protein] + NADP+ <=> 3-Oxooctanoyl-[acp] + NADPH + H+ (R04536, EC 1.1.1.100). Catalysed by 3-oxoacyl-[acyl-carrier protein] reductase: DRB89_03865, DRB89_06945, DRB89_06985, fabG, DRB89_26770, DRB89_32475, DRB89_40885.
* trans-Oct-2-enoyl-[acp] <=> Octanoyl-[acp]. Octanoyl-[acp] + NAD+ <=> trans-Oct-2-enoyl-[acp] + NADH + H+ (R04958, EC 1.3.1.9). Catalysed by enoyl-[acyl-carrier protein] reductase / trans-2-enoyl-CoA reductase (NAD+): DRB89_18150.
* Octanoyl-[acp] + Malonyl-[acyl-carrier protein] <=> 3-Oxodecanoyl-[acp]. Octanoyl-[acp] + Malonyl-[acyl-carrier protein] <=> 3-Oxodecanoyl-[acp] + CO2 + Acyl-carrier protein (R04960, EC 2.3.1.179). Catalysed by 3-oxoacyl-[acyl-carrier-protein] synthase II: fabF, DRB89_18835.
* 3-Oxodecanoyl-[acp] <=> (3R)-3-Hydroxydecanoyl-[acyl-carrier protein]. (3R)-3-Hydroxydecanoyl-[acyl-carrier protein] + NADP+ <=> 3-Oxodecanoyl-[acp] + NADPH (R04534, EC 1.1.1.100). Catalysed by 3-oxoacyl-[acyl-carrier protein] reductase: DRB89_03865, DRB89_06945, DRB89_06985, fabG, DRB89_26770, DRB89_32475, DRB89_40885.
* trans-Dec-2-enoyl-[acp] <=> Decanoyl-[acp]. Decanoyl-[acp] + NAD+ <=> trans-Dec-2-enoyl-[acp] + NADH + H+ (R04961, EC 1.3.1.9). Catalysed by enoyl-[acyl-carrier protein] reductase / trans-2-enoyl-CoA reductase (NAD+): DRB89_18150.
* Decanoyl-[acp] + Malonyl-[acyl-carrier protein] <=> 3-Oxododecanoyl-[acp]. Decanoyl-[acp] + Malonyl-[acyl-carrier protein] <=> 3-Oxododecanoyl-[acp] + CO2 + Acyl-carrier protein (R04963, EC 2.3.1.179). Catalysed by 3-oxoacyl-[acyl-carrier-protein] synthase II: fabF, DRB89_18835.
* 3-Oxododecanoyl-[acp] <=> (3R)-3-Hydroxydodecanoyl-[acyl-carrier protein]. (3R)-3-Hydroxydodecanoyl-[acyl-carrier protein] + NADP+ <=> 3-Oxododecanoyl-[acp] + NADPH + H+ (R04964, EC 1.1.1.100). Catalysed by 3-oxoacyl-[acyl-carrier protein] reductase: DRB89_03865, DRB89_06945, DRB89_06985, fabG, DRB89_26770, DRB89_32475, DRB89_40885.
* trans-Dodec-2-enoyl-[acp] <=> Dodecanoyl-[acyl-carrier protein]. Dodecanoyl-[acyl-carrier protein] + NAD+ <=> trans-Dodec-2-enoyl-[acp] + NADH + H+ (R04724, EC 1.3.1.9). Catalysed by enoyl-[acyl-carrier protein] reductase / trans-2-enoyl-CoA reductase (NAD+): DRB89_18150.
* Dodecanoyl-[acyl-carrier protein] + Malonyl-[acyl-carrier protein] <=> 3-Oxotetradecanoyl-[acp]. Dodecanoyl-[acyl-carrier protein] + Malonyl-[acyl-carrier protein] <=> 3-Oxotetradecanoyl-[acp] + CO2 + Acyl-carrier protein (R04726, EC 2.3.1.179). Catalysed by 3-oxoacyl-[acyl-carrier-protein] synthase II: fabF, DRB89_18835.
* 3-Oxotetradecanoyl-[acp] <=> (3R)-3-Hydroxytetradecanoyl-[acyl-carrier protein]. (3R)-3-Hydroxytetradecanoyl-[acyl-carrier protein] + NADP+ <=> 3-Oxotetradecanoyl-[acp] + NADPH + H+ (R04566, EC 1.1.1.100). Catalysed by 3-oxoacyl-[acyl-carrier protein] reductase: DRB89_03865, DRB89_06945, DRB89_06985, fabG, DRB89_26770, DRB89_32475, DRB89_40885.
* trans-Tetradec-2-enoyl-[acp] <=> Tetradecanoyl-[acp]. Tetradecanoyl-[acp] + NAD+ <=> trans-Tetradec-2-enoyl-[acp] + NADH + H+ (R04966, EC 1.3.1.9). Catalysed by enoyl-[acyl-carrier protein] reductase / trans-2-enoyl-CoA reductase (NAD+): DRB89_18150.
* Tetradecanoyl-[acp] + Malonyl-[acyl-carrier protein] <=> 3-Oxohexadecanoyl-[acp]. Tetradecanoyl-[acp] + Malonyl-[acyl-carrier protein] <=> 3-Oxohexadecanoyl-[acp] + CO2 + Acyl-carrier protein (R04968, EC 2.3.1.179). Catalysed by 3-oxoacyl-[acyl-carrier-protein] synthase II: fabF, DRB89_18835.
* 3-Oxohexadecanoyl-[acp] <=> (3R)-3-Hydroxypalmitoyl-[acyl-carrier protein]. (3R)-3-Hydroxypalmitoyl-[acyl-carrier protein] + NADP+ <=> 3-Oxohexadecanoyl-[acp] + NADPH + H+ (R04543, EC 1.1.1.100). Catalysed by 3-oxoacyl-[acyl-carrier protein] reductase: DRB89_03865, DRB89_06945, DRB89_06985, fabG, DRB89_26770, DRB89_32475, DRB89_40885.
* trans-Hexadec-2-enoyl-[acp] <=> Hexadecanoyl-[acp]. Hexadecanoyl-[acp] + NAD+ <=> trans-Hexadec-2-enoyl-[acp] + NADH + H+ (R04969, EC 1.3.1.9). Catalysed by enoyl-[acyl-carrier protein] reductase / trans-2-enoyl-CoA reductase (NAD+): DRB89_18150.
* (25R)-3alpha,7alpha,12alpha-Trihydroxy-5beta-cholestan-26-oyl-CoA <=> (25S)-3alpha,7alpha,12alpha-Trihydroxy-5beta-cholestan-26-oyl-CoA (R08734, EC 5.1.99.4). Catalysed by alpha-methylacyl-CoA racemase: DRB89_23965.
* (25R)-3alpha,7alpha-Dihydroxy-5beta-cholestanoyl-CoA <=> (25S)-3alpha,7alpha-Dihydroxy-5beta-cholestanoyl-CoA (R08739, EC 5.1.99.4). Catalysed by alpha-methylacyl-CoA racemase: DRB89_23965.
* 3-Hydroxypropionyl-CoA <=> Propenoyl-CoA. 3-Hydroxypropionyl-CoA <=> Propenoyl-CoA + H2O (R03045, EC 4.2.1.17). Catalysed by enoyl-CoA hydratase: DRB89_23795; 3-hydroxyacyl-CoA dehydrogenase / enoyl-CoA hydratase / 3-hydroxybutyryl-CoA epimerase: DRB89_25075.
* Malonyl-CoA <=> 3,5,7,9,11,13,15-Heptaoxo-hexadecanoyl-[acp]. 8 Malonyl-CoA + Acyl-carrier protein <=> 3,5,7,9,11,13,15-Heptaoxo-hexadecanoyl-[acp] + 8 CO2 + 8 CoA (R09258, EC 2.3.1.-). Catalysed by minimal PKS ketosynthase (KS/KS alpha): DRB89_06925; minimal PKS chain-length factor (CLF/KS beta): DRB89_06930.
* 3,5,7,9,11,13,15-Heptaoxo-hexadecanoyl-[acp] <=> 7,9,12-Octaketide intermediate 1 (R09259). Catalysed by minimal PKS ketosynthase (KS/KS alpha): DRB89_06925; minimal PKS chain-length factor (CLF/KS beta): DRB89_06930.
* Malonamoyl-[acyl-carrier protein] + Malonyl-CoA <=> 18-Carbamoyl-3,5,7,9,11,13,15,17-octaoxooctadecanoyl-[acp]. Malonamoyl-[acyl-carrier protein] + 8 Malonyl-CoA <=> 18-Carbamoyl-3,5,7,9,11,13,15,17-octaoxooctadecanoyl-[acp] + 8 CO2 + 8 CoA (R11516, EC 2.3.1.260). Catalysed by minimal PKS ketosynthase (KS/KS alpha): DRB89_06925; minimal PKS chain-length factor (CLF/KS beta): DRB89_06930.
* Malonyl-CoA <=> 3,5,7,9,11,13,15,17,19-Nonaoxo-eicosanoyl-[acp]. 10 Malonyl-CoA + Acyl-carrier protein <=> 3,5,7,9,11,13,15,17,19-Nonaoxo-eicosanoyl-[acp] + 10 CO2 + 10 CoA (R06643, EC 2.3.1.235, 2.3.1.-). Catalysed by minimal PKS ketosynthase (KS/KS alpha): DRB89_06925; minimal PKS chain-length factor (CLF/KS beta): DRB89_06930.
* Long-chain trans-2-enoyl-[acyl-carrier protein] => Long-chain acyl-[acyl-carrier protein]. Long-chain acyl-[acyl-carrier protein] + NAD+ <=> Long-chain trans-2-enoyl-[acyl-carrier protein] + NADH + H+ (R13261, EC 1.3.1.118). Catalysed by meromycolic acid enoyl-[acyl-carrier protein] reductase: DRB89_20540.
* Very-long-chain trans-2-enoyl-[acyl-carrier protein] => Very-long-chain acyl-[acyl-carrier protein]. Very-long-chain acyl-[acyl-carrier protein] + NAD+ <=> Very-long-chain trans-2-enoyl-[acyl-carrier protein] + NADH + H+ (R13265, EC 1.3.1.118). Catalysed by meromycolic acid enoyl-[acyl-carrier protein] reductase: DRB89_20540.
* Ultra-long-chain mono-unsaturated trans-2-enoyl-[acyl-carrier protein] <=> Ultra-long-chain mono-unsaturated acyl-[acyl-carrier protein]. Ultra-long-chain mono-unsaturated acyl-[acyl-carrier protein] + NAD+ <=> Ultra-long-chain mono-unsaturated trans-2-enoyl-[acyl-carrier protein] + NADH + H+ (R13269, EC 1.3.1.118). Catalysed by meromycolic acid enoyl-[acyl-carrier protein] reductase: DRB89_20540.
